Phosphatidylethanolamine Biosynthesis PE(18:2(9Z,12Z)/20:0) (SMP0082443, PW083461)

Organism: Bos taurus
Category: Metabolic
Propagated by homology from PW016171

Summary
Phosphatidylethanolamines (PE) are a class of phospholipids that incorporate a phosphoric acid headgroup into a diacylglycerol backbone. They are the second most abundant phospholipid in eukaryotic cell membranes, and contrary to phosphatidylcholine, it is concentrated with phosphatidylserine in the cell membrane's inner leaflet. In the visualization, all enzymes that are dark green in colour are membrane-localized. The first pathway synthesizes phosphatidylethanolamine from ethanolamine via the Kennedy pathway. First, the cytosol-localized enzyme choline/ethanolamine kinase catalyzes the conversion of choline into phosphocholine. Second, choline-phosphate cytidylyltransferase, localized to the endoplasmic reticulum membrane, catalyzes the conversion of phosphocholine to CDP-choline. Last, choline/ethanolaminephosphotransferase catalyzes phosphatidylcholine biosynthesis from CDP-choline. It requires either magnesium or manganese ions as cofactors. Phosphatidylethanolamine is also synthesized from phosphatidylserine at the mitochondrial inner membrane by phosphatidylserine decarboxylase. Phosphatidylserine, itself, is synthesized using a base-exchange reaction with phosphatidylcholine. This reaction is catalyzed by phosphatidylserine synthase which is located in the endoplasmic reticulum membrane.

Steps
1. L-Serine + PC(18:2(9Z,12Z)/20:0) => Choline + PS(18:2(9Z,12Z)/20:0); enzyme: Phosphatidylserine synthase 1 (PTDSS1); EC 2.7.8.-
2. Transport: PS(18:2(9Z,12Z)/20:0) [Endoplasmic Reticulum Membrane] => PS(18:2(9Z,12Z)/20:0) [Mitochondrial Inner Membrane]
3. PS(18:2(9Z,12Z)/20:0) => PE(18:2(9Z,12Z)/20:0) + Carbon dioxide; enzyme: Phosphatidylserine decarboxylase proenzyme, mitochondrial (PISD)
4. Transport: PE(18:2(9Z,12Z)/20:0) [Endoplasmic Reticulum Membrane] => PE(18:2(9Z,12Z)/20:0) [Mitochondrial Inner Membrane]
5. Ethanolamine + Adenosine triphosphate => Adenosine diphosphate + Hydrogen Ion + O-Phosphoethanolamine; enzyme: Choline kinase alpha (CHKA); EC 2.7.1.82
6. Cytidine triphosphate + O-Phosphoethanolamine => CDP-Ethanolamine + Pyrophosphate; enzyme: Ethanolamine-phosphate cytidylyltransferase (PCYT2); EC 2.7.7.14
7. CDP-Ethanolamine + DG(18:2(9Z,12Z)/20:0/0:0) => Cytidine monophosphate + PE(18:2(9Z,12Z)/20:0); enzyme: Ethanolaminephosphotransferase 1 (SELENOI)

Linked pathways
Phosphatidylcholine Biosynthesis via PC(18:2(9Z,12Z)/20:0)

Proteins
Phosphatidylserine decarboxylase proenzyme, mitochondrial (PISD, Q58DH2); Ethanolamine-phosphate cytidylyltransferase (PCYT2, Q5EA75); Choline kinase alpha (CHKA, F1MI39); Phosphatidylserine synthase 1 (PTDSS1, Q2KHY9); Ethanolaminephosphotransferase 1 (SELENOI, Q17QM4)

Metabolites
Adenosine diphosphate; Adenosine triphosphate; CDP-Ethanolamine; Carbon dioxide; Choline; Cytidine monophosphate; Cytidine triphosphate; DG(18:2(9Z,12Z)/20:0/0:0); Ethanolamine; Hydrogen Ion; L-Serine; O-Phosphoethanolamine; PC(18:2(9Z,12Z)/20:0); PE(18:2(9Z,12Z)/20:0); PS(18:2(9Z,12Z)/20:0); Pyrophosphate